Sulfur metabolism in Parabacteroides merdae ATCC 43184
Subsystem of AGORA 1.03 Parabacteroides merdae ATCC 43184, a genome-scale metabolic model of Parabacteroides merdae ATCC 43184. It holds 4 reactions and 3 genes.

- AMP + FAD + 2 H+ + Sulfite ⇌ 5-adenylyl sulfate(2-) + FADH2 in the cytosol. AMP,sulfite:(FAD) oxidoreductase, no gene assigned.
- ATP + GTP + H2O + sulfate → 5-adenylyl sulfate(2-) + GDP + phosphate + Diphosphate in the cytosol. Sulfate adenyltransferase (EC 2.7.7.4), encoded by 411477.4.peg.2012 and 411477.4.peg.2013.
- 5 H+ + 3 NADPH + Sulfite → 3 H2O + Hydrogen sulfide + 3 NADP+ in the cytosol. sulfite reductase (NADPH2), no gene assigned.
- H+ + NADPH + Oxidized thioredoxin ⇌ NADP+ + Reduced thioredoxin in the cytosol. Thioredoxin reductase (EC 1.8.1.9), encoded by 411477.4.peg.3156.

Genes: 411477.4.peg.2012, 411477.4.peg.2013, 411477.4.peg.3156